AGORA2 Raoultella ornithinolytica B6: Exchange/demand reaction
Organism: Raoultella ornithinolytica B6
213 reactions and 105 genes.

1. Demand for ATP, Cytosolic (DM_atp_c_)
   ATP + Water -> ADP + proton + hydrogenphosphate  (cytosol)

2. DNA replication (dreplication)
   -> DNA replication  (cytosol)
   Genes: BN1645_RS20080 and unknown gene and BN1645_RS00680 and BN1645_RS14235 and (BN1645_RS18530 or BN1645_RS26040) and BN1645_RS23130 and BN1645_RS23290 and BN1645_RS19510 and unknown genes and BN1645_RS15440 and unknown gene and BN1645_RS01435 and BN1645_RS10530 and BN1645_RS09590 and BN1645_RS20085 and BN1645_RS20095 and unknown genes and BN1645_RS23325 and BN1645_RS19160 and unknown gene and BN1645_RS13020

3. Protein biosynthesis (pbiosynthesis)
   -> Protein biosynthesis  (cytosol)
   Genes: unknown gene and BN1645_RS22060 and BN1645_RS22120 and BN1645_RS23135 and BN1645_RS25645 and unknown gene and BN1645_RS22095 and BN1645_RS04720 and BN1645_RS15420 and BN1645_RS17490 and BN1645_RS01870 and BN1645_RS13010 and BN1645_RS20950 and BN1645_RS22065 and BN1645_RS15515 and BN1645_RS22040 and BN1645_RS20955 and BN1645_RS22080 and BN1645_RS04705 and BN1645_RS22010 and BN1645_RS00720 and BN1645_RS22130 and unknown gene and BN1645_RS22055 and BN1645_RS03435 and BN1645_RS11590 and BN1645_RS25205 and BN1645_RS00345 and BN1645_RS18905 and (BN1645_RS22150 or BN1645_RS14305) and BN1645_RS04725 and BN1645_RS16355 and BN1645_RS18910 and BN1645_RS22070 and (BN1645_RS14310 or BN1645_RS19505) and BN1645_RS22625 and BN1645_RS22445 and BN1645_RS22620 and BN1645_RS22735 and BN1645_RS25660 and BN1645_RS17785 and BN1645_RS22175 and BN1645_RS16345 and BN1645_RS22075 and BN1645_RS04730 and BN1645_RS22155 and BN1645_RS22160 and (BN1645_RS21865 or BN1645_RS17055) and BN1645_RS17790 and BN1645_RS22090 and BN1645_RS22105 and BN1645_RS22165 and BN1645_RS20665 and BN1645_RS22005 and BN1645_RS14060 and BN1645_RS22050 and BN1645_RS10580 and BN1645_RS22085 and BN1645_RS18915 and BN1645_RS22125 and BN1645_RS03395 and BN1645_RS05750 and BN1645_RS22100 and BN1645_RS22140 and BN1645_RS22440 and unknown gene and BN1645_RS20670 and BN1645_RS27205 and (BN1645_RS11430 or BN1645_RS26185) and BN1645_RS22135 and BN1645_RS22110 and BN1645_RS17800 and BN1645_RS22115 and BN1645_RS22210 and BN1645_RS22045 and BN1645_RS04715 and (BN1645_RS24045 or BN1645_RS13915)

4. RNA transcription (rtranscription)
   -> RNA transcription  (cytosol)
   Genes: BN1645_RS00105 and BN1645_RS25655 and BN1645_RS01000 and unknown gene and BN1645_RS22715 and BN1645_RS22170 and BN1645_RS23205 and unknown gene and BN1645_RS18900 and unknown gene and BN1645_RS23125 and BN1645_RS18895 and BN1645_RS27200

Boundary reactions, cytosol, leaves the system: 2-(Hydroxymethyl)phenol; 4-Hydroxy-benzyl alcohol; 5-deoxyribose; 5-Methylthio-D-ribose; Hydroquinone.

Boundary reactions, cytosol, both ways: 4,5-dihydroxy-2,3-pentanedione; Produced biomass.

Boundary reactions, extracellular space, both ways: (S)-propane-1,2-diol; 1,5-Diaminopentane; meso-2,6-Diaminoheptanedioate; 2-Dehydro-3-deoxy-D-gluconate; 2-Hydroxyphenylacetate; (3,4-dihydroxyphenyl)acetate; 5-Aminosalicylic Acid (Mesalamine); 5-Fluorouracil; 5-Methylthioadenosine; 7-Aminoclonazepam; L-cysteate(1-); Acetate; N-Acetyl-5-Aminosalicylic Acid; Acetaldehyde; N-acetyl-D-glucosamine; N-Acetylisoniazid; (R)-Acetoin; Adenosine; Adenosylcobalamin; 2-Oxoglutarate; D-alanine; L-alanine; L-alanyl-L-aspartate; L-alanyl-L-glutamine; L-alanyl-L-glutamate; L-alanylglycine; L-alanyl-L-histidine; L-alanyl-L-leucine; L-alanyl-L-threonine; Allantoin; 7-Amino Nitrozepam; L-arabinose; Arbutin; L-arginine; arsenite; arsenate; L-aspartate; (R)-3-hydroxybutyrate; R R 2 3 Butanediol; butanesulfonate; benzoate; Benzamide; calcium(2+); Cob(I)alamin; Cob(II)alamin; Cadmium; cellobiose; L-cysteinylglycine; Chloramphenicol; Choline; Citrate; Chloride; Carbon dioxide; Co2+; cytosine; Cu2+; Cyanate; Cytidine; Clonazepam; 2-deoxyadenosine; Deoxycytidine; Gemcitabine; 2,2-Difluorodeoxyuridine; Deoxyguanosine; 2,3-dihydroxicinnamic acid; 3-(2,3-Dihydroxyphenyl)propanoate; Diacetyl; Deoxyinosine; 2-deoxy-D-ribose; Deoxyuridine; Ethanolamine; ethanesulfonate; Ethanol; 5-Fluorocytosine; Fe2+; Fe3+; Ferrichrome; Formate; D-Fructose; L-Fucose 1-phosphate; L-fucose; Fumarate; D-Glucose 6-phosphate; D-Galactose; D-Galactarate; D-Galactonate; galactitol; D-Galacturonate; D-Glucosamine; glycolaldehyde; D-glucose; D-gluconate; D-glucarate(2-); D-glucuronate; L-glutamine; L-glutamate; Glycine; Glycyl-L-asparagine; Glycyl-L-aspartate; glycine betaine; Glycerol; Glycerol 3-phosphate; Gly-Cys; Glycyl-L-glutamine; Glycyl-L-glutamate; Glycylleucine; Glycyl-L-methionine; Glycylphenylalanine; Glycylproline; Glycyl-L-tyrosine; Guanosine; proton; Water; Hexadecanoate (n-C16:0); hexanesulfonate; Hg2+; L-histidine; Hypoxanthine; L-isoleucine; Indole; myo-inositol; Inosine; Isethionic acid; Isoniazid; potassium; D-lactate; L-lactate; Lactulose; Lactose; L-leucine; L-lysine; L-malate; Maltose; Maltohexaose; maltotriose; D-Mannose; D-Mannose 6-phosphate; mannotriose (beta-1,4); Melibiose; D-Methionine; L-methionine; L-methionyl-L-alanine; L-methionine-R-sulfoxide; L-Methionine Sulfoxide; magnesium; Mn2+; D-Mannitol; 3-(n-Morpholino)Propanesulfonic Acid; methanesulfonate; Sodium.

Boundary reactions, extracellular space, both ways: Nitrosochloramphenicol; Ammonium; nickel; NMN; Nitrate; Nitrazepam, Benzalin, Neozepam; O2; octadecanoate (n-C18:0); Ornithine; oxalate(2-); Lead; L-phenylalanine; Protoheme; hydrogenphosphate; (R)-Pantothenate; Diphosphate; Phenylpropanoate; L-proline; Putrescine; R406; R788 (Fostamatinib); Raffinose; D-ribose; L-Rhamnose; Salicin; D-glucitol; D-serine; L-serine; Siroheme; sulfate; Spermidine; L-Sorbose; Stachyose; Succinate; Sucrose; sulfoacetate; Taurine; Thiamin; L-threonine; Thymidine; Trehalose; L-tryptophan; thiosulfate(2-); tetradecanoate (n-C14:0); L-tyrosine; uracil; Urea; Uridine; L-valine; Xanthine; aldehydo-D-xylose; Zinc.

Genes: BN1645_RS20080, BN1645_RS00680, BN1645_RS14235, BN1645_RS18530, BN1645_RS26040, BN1645_RS23130, BN1645_RS23290, BN1645_RS19510, BN1645_RS15440, BN1645_RS01435, BN1645_RS10530, BN1645_RS09590, BN1645_RS20085, BN1645_RS20095, BN1645_RS23325, BN1645_RS19160, BN1645_RS13020, BN1645_RS22060, BN1645_RS22120, BN1645_RS23135, BN1645_RS25645, BN1645_RS22095, BN1645_RS04720, BN1645_RS15420, BN1645_RS17490, BN1645_RS01870, BN1645_RS13010, BN1645_RS20950, BN1645_RS22065, BN1645_RS15515, BN1645_RS22040, BN1645_RS20955, BN1645_RS22080, BN1645_RS04705, BN1645_RS22010, BN1645_RS00720, BN1645_RS22130, BN1645_RS22055, BN1645_RS03435, BN1645_RS11590, BN1645_RS25205, BN1645_RS00345, BN1645_RS18905, BN1645_RS22150, BN1645_RS14305, BN1645_RS04725, BN1645_RS16355, BN1645_RS18910, BN1645_RS22070, BN1645_RS14310, BN1645_RS19505, BN1645_RS22625, BN1645_RS22445, BN1645_RS22620, BN1645_RS22735, BN1645_RS25660, BN1645_RS17785, BN1645_RS22175, BN1645_RS16345, BN1645_RS22075, BN1645_RS04730, BN1645_RS22155, BN1645_RS22160, BN1645_RS21865, BN1645_RS17055, BN1645_RS17790, BN1645_RS22090, BN1645_RS22105, BN1645_RS22165, BN1645_RS20665, BN1645_RS22005, BN1645_RS14060, BN1645_RS22050, BN1645_RS10580, BN1645_RS22085, BN1645_RS18915, BN1645_RS22125, BN1645_RS03395, BN1645_RS05750, BN1645_RS22100, BN1645_RS22140, BN1645_RS22440, BN1645_RS20670, BN1645_RS27205, BN1645_RS11430, BN1645_RS26185, BN1645_RS22135, BN1645_RS22110, BN1645_RS17800, BN1645_RS22115, BN1645_RS22210, BN1645_RS22045, BN1645_RS04715, BN1645_RS24045, BN1645_RS13915, BN1645_RS00105, BN1645_RS25655, BN1645_RS01000, BN1645_RS22715, BN1645_RS22170, BN1645_RS23205, BN1645_RS18900, BN1645_RS23125, BN1645_RS18895, BN1645_RS27200